Model Exported from COBRA Toolbox (hongzhonglu/yeast_GEM_multi_omics_analysis), a genome-scale metabolic model of Saccharomyces cerevisiae S288C: subsystems with one or two reactions

Vitamin b6 metabolism
1. 4-hydroxy-L-threonine synthase
   4-(phosphonooxy)-L-threonine + H2O -> 4-hydroxy-L-threonine + phosphate  (cytoplasm)
   Genes: THR4 [YCR053W]
2. pyridoxamine phosphatase
   H2O + pyridoxamine 5'-phosphate -> phosphate + pyridoxamine  (cytoplasm)

Cellular response to anaerobic conditions
1. soluble fumarate reductase
   FADH2 + fumarate <-> FAD + H+ + succinate  (cytoplasm)
   Genes: FRD1 [YEL047C]
   Note: model.S(601,351) curated (PR #222)
2. fumarate reductase (FMN)
   FMNH2 + fumarate <-> FMN + H+ + succinate  (cytoplasm)
   Genes: FRD1 [YEL047C]
   Note: MetaNetX ID curated (PR #220) | alternative MetaNetX ID MNXR99636 (PR #220) | model.S(601,767) curated (PR #222)

Glycosylphosphatidylinositol (gpi)-anchor biosynthesis
1. GPI-anchor assembly, step 2
   6-(N-acetyl-alpha-D-glucosaminyl)-1-phosphatidyl-1D-myo-inositol + H2O <-> 6-(alpha-D-glucosaminyl)-1-phosphatidyl-1D-myo-inositol + acetate + H+  (cytoplasm)
   Genes: GPI12 [YMR281W]
   Note: alternative MetaNetX ID MNXR95258 (PR #220) | KEGG ID curated (PR #220)

Propanoate metabolism
1. methylglyoxal synthase
   dihydroxyacetone phosphate -> methylglyoxal + phosphate  (cytoplasm)

Superoxide metabolism
1. superoxide:superoxide oxidoreductase
   2 H+ + 2 superoxide -> hydrogen peroxide + oxygen  (cytoplasm)
   Genes: SOD2 [YHR008C]
   Note: added after new annotation (PR #142) | rxnDirection curated (PR #227)
2. superoxide:superoxide oxidoreductase
   2 H+ + 2 superoxide -> hydrogen peroxide + oxygen  (cytoplasm)
   Genes: SOD1 [YJR104C]
   Note: added after new annotation (PR #142) | rxnDirection curated (PR #227)

Other
1. Acylamide aminohydrolase
   H2O + Benzamide <-> ammonium + Benzoate  (cytoplasm)
   Genes: AMD2 [YDR242W]
   Note: added after new annotation (PR #142)

Ascorbate and aldarate metabolism
1. D-Glucuronolactone:NAD+ oxidoreductase
   2 H2O + NAD + D-Glucuronolactone -> 3 H+ + NADH + D-Glucarate  (cytoplasm)
   Genes: HFD1 [YMR110C]
   Note: added after new annotation (PR #142) | rxnDirection curated (PR #227)
2. 4-Trimethylammoniobutanal:NAD+ 1-oxidoreductase; 4-Trimethylammoniobutanal:NAD+ oxidoreductase
   H2O + NAD + 4-Trimethylammoniobutanal <-> 2 H+ + NADH + 4-Trimethylammoniobutanoate  (cytoplasm)
   Genes: HFD1 [YMR110C]
   Note: added after new annotation (PR #142) | model.S(601,3658) curated (PR #222)

Insect hormone biosynthesis
1. farnesal:NAD+ oxidoreductase
   H2O + NAD + 2-trans,6-trans-Farnesal <-> 2 H+ + NADH + Farnesoic acid  (cytoplasm)
   Genes: HFD1 [YMR110C]
   Note: added after new annotation (PR #142) | model.S(601,3668) curated (PR #222)

Lipoic acid metabolism
1. protein N6-(octanoyl)lysine:sulfur sulfurtransferase
   2 S-adenosyl-L-methionine + Protein N6-(octanoyl)lysine + 2 Sulfur donor <-> 2 L-methionine + Protein N6-(lipoyl)lysine + 2 5'-Deoxyadenosine  (cytoplasm)
   Genes: LIP5 [YOR196C]
   Note: added after new annotation (PR #142)
2. octanoyl-[acp]:sulfur sulfurtransferase
   octanoyl-ACP + 2 S-adenosyl-L-methionine + 2 Sulfur donor <-> 2 L-methionine + Lipoyl-[acp] + 2 5'-Deoxyadenosine  (cytoplasm)
   Genes: LIP5 [YOR196C]
   Note: added after new annotation (PR #142)

Taurine and hypotaurine metabolism
1. alkaline phosphatase
   H2O + cysteamine S-phosphate -> phosphate + cysteamine  (cytoplasm)
2. Cysteamine:oxygen oxidoreductase
   oxygen + cysteamine -> H+ + hypotaurine  (cytoplasm)